One subsystem of AGORA2 Escherichia coli KTE132, a genome-scale metabolic model of Escherichia coli KTE132, version 2.01: 6 reactions and 2 genes.

1. 7-alpha-hydroxysteroid dehydrogenase
   Cholate + Nicotinamide adenine dinucleotide <-> 3alpha,12alpha-Dihydroxy-7-oxo-5beta-cholanate + proton + Nicotinamide adenine dinucleotide - reduced  (cytosol)

2. 7-alpha hydroxysteroid dehydrogenase, NAD+ dependent, cholate specific, periplasmatic
   Cholate [periplasm] + Nicotinamide adenine dinucleotide [cytosol] <-> 3alpha,12alpha-Dihydroxy-7-oxo-5beta-cholanate [periplasm] + proton [cytosol] + Nicotinamide adenine dinucleotide - reduced [cytosol]

3. 7-alpha hydroxysteroid dehydrogenase, NAD+ dependent, chenodeoxycholate specific, periplasmatic
   chenodeoxycholate [periplasm] + Nicotinamide adenine dinucleotide [cytosol] <-> 7-Dehydrochenodeoxycholate [periplasm] + proton [cytosol] + Nicotinamide adenine dinucleotide - reduced [cytosol]

4. Glycodeoxycholate hydrolysis by bile salt hydrolase (EC 3.5.1.24), periplasmatic
   Glycodeoxycholic Acid + Water -> deoxycholic acid + Glycine + proton  (periplasm)

5. rxn03289
   3alpha,7alpha,12alpha,24-Tetrahydroxy-5beta-cholestanoyl-CoA + Nicotinamide adenine dinucleotide <-> 3alpha,7alpha,12alpha-trihydroxy-24-oxo-5beta-cholestan-26-oyl-CoA(4-) + proton + Nicotinamide adenine dinucleotide - reduced  (cytosol)
   Genes: A1YI_RS00650 or A1YI_RS08650

6. Taurodeoxycholate hydrolysis by bile salt hydrolase (EC 3.5.1.24), periplasmatic
   Water + Taurodeoxycholic acid -> deoxycholic acid + Taurine  (periplasm)

Subsystem: Bile acid metabolism